Folate biosynthesis - Pseudomonas savastanoi pv. savastanoi
KEGG pathway psav00790
Organism: Pseudomonas savastanoi pv. savastanoi (Prokaryotes > Bacteria > other Gammaproteobacteria > Pseudomonas)
Genes are placed on KEGG's reference pathway by orthology. The organism may not use every step.
Only part of this genome's gene assignments is listed here.
Class: Metabolism > Metabolism of cofactors and vitamins

[PreQ1 biosynthesis, GTP => 7-Aminomethyl-7-deazaguanine (module M00988, complete in this genome)]
1. GTP => Formamidopyrimidine nucleoside triphosphate. GTP + H2O <=> Formamidopyrimidine nucleoside triphosphate (R00428, EC 3.5.4.16). Catalysed by GTP cyclohydrolase IA: PSA3335_19745.
2. Formamidopyrimidine nucleoside triphosphate => 2,5-Diaminopyrimidine nucleoside triphosphate. Formamidopyrimidine nucleoside triphosphate + H2O <=> 2,5-Diaminopyrimidine nucleoside triphosphate + Formate (R05046, EC 3.5.4.16). Catalysed by GTP cyclohydrolase IA: PSA3335_19745.
3. 2,5-Diaminopyrimidine nucleoside triphosphate <=> 2,5-Diamino-6-(5'-triphosphoryl-3',4'-trihydroxy-2'-oxopentyl)-amino-4-oxopyrimidine (R05048, EC 3.5.4.16). Catalysed by GTP cyclohydrolase IA: PSA3335_19745.
4. 2,5-Diamino-6-(5'-triphosphoryl-3',4'-trihydroxy-2'-oxopentyl)-amino-4-oxopyrimidine => 7,8-Dihydroneopterin 3'-triphosphate. 7,8-Dihydroneopterin 3'-triphosphate + H2O <=> 2,5-Diamino-6-(5'-triphosphoryl-3',4'-trihydroxy-2'-oxopentyl)-amino-4-oxopyrimidine (R04639, EC 3.5.4.16). Catalysed by GTP cyclohydrolase IA: PSA3335_19745.
5. 7,8-Dihydroneopterin 3'-triphosphate => 6-Carboxy-5,6,7,8-tetrahydropterin. Reaction R09959.
6. 6-Carboxy-5,6,7,8-tetrahydropterin => 7-Carboxy-7-carbaguanine. Reaction R10002.
7. 7-Carboxy-7-carbaguanine => 7-Cyano-7-carbaguanine. Reaction R09978.
8. 7-Cyano-7-carbaguanine => 7-Aminomethyl-7-carbaguanine. Reaction R07605.

[Tetrahydrofolate biosynthesis, GTP => THF (module M00126, partly present)]
1. GTP => Formamidopyrimidine nucleoside triphosphate. Reaction R00428 (PSA3335_19745), as in step 1 of module M00988.
2. Formamidopyrimidine nucleoside triphosphate => 2,5-Diaminopyrimidine nucleoside triphosphate. Reaction R05046 (PSA3335_19745), as in step 2 of module M00988.
3. 2,5-Diaminopyrimidine nucleoside triphosphate => 2,5-Diamino-6-(5'-triphosphoryl-3',4'-trihydroxy-2'-oxopentyl)-amino-4-oxopyrimidine. Reaction R05048 (PSA3335_19745), as in step 3 of module M00988.
4. 2,5-Diamino-6-(5'-triphosphoryl-3',4'-trihydroxy-2'-oxopentyl)-amino-4-oxopyrimidine => 7,8-Dihydroneopterin 3'-triphosphate. Reaction R04639 (PSA3335_19745), as in step 4 of module M00988.
5. 7,8-Dihydroneopterin 3'-triphosphate => Dihydroneopterin phosphate. Reaction R04638.
6. Dihydroneopterin phosphate => 7,8-Dihydroneopterin. Reaction R04621.
* Alternative to steps 5-6: 7,8-Dihydroneopterin 3'-triphosphate => 7,8-Dihydroneopterin. 7,8-Dihydroneopterin 3'-triphosphate + 3 H2O <=> 7,8-Dihydroneopterin + 3 Orthophosphate (R04620, EC 3.1.3.1). Catalysed by alkaline phosphatase D: PSA3335_04720.
7. 7,8-Dihydroneopterin => 6-(Hydroxymethyl)-7,8-dihydropterin. 7,8-Dihydroneopterin <=> Glycolaldehyde + 6-(Hydroxymethyl)-7,8-dihydropterin (R03504, EC 4.1.2.25). Catalysed by 7,8-dihydroneopterin aldolase/epimerase/oxygenase: PSA3335_02695.
8. 6-(Hydroxymethyl)-7,8-dihydropterin => 6-Hydroxymethyl-7,8-dihydropterin diphosphate. Reaction R03503.
9. From the product of step 7: 6-(Hydroxymethyl)-7,8-dihydropterin => Dihydropteroate. Reaction R03066.
10. From the product of step 8: 6-Hydroxymethyl-7,8-dihydropterin diphosphate => Dihydropteroate. Reaction R03067.
11. Dihydropteroate => Dihydrofolate. ATP + Dihydropteroate + L-Glutamate <=> ADP + Orthophosphate + Dihydrofolate (R02237, EC 6.3.2.12, 6.3.2.17). Catalysed by dihydrofolate synthase / folylpolyglutamate synthase: PSA3335_20450.
12. Dihydrofolate <=> Tetrahydrofolate. Reaction R00936 or R00939.

[Further reactions]
* GTP => 2,5-Diamino-6-(5-phospho-D-ribosylamino)pyrimidin-4(3H)-one. GTP + 4 H2O <=> Formate + 2,5-Diamino-6-(5-phospho-D-ribosylamino)pyrimidin-4(3H)-one + 2 Orthophosphate (R00425, EC 3.5.4.25). Catalysed by 3,4-dihydroxy 2-butanone 4-phosphate synthase / GTP cyclohydrolase II: PSA3335_24385.
* 7,8-Dihydroneopterin 3'-triphosphate <=> 7,8-Dihydromonapterin 3'-triphosphate (R11082, EC 5.1.99.7). Catalysed by D-erythro-7,8-dihydroneopterin triphosphate epimerase: folX (PSA3335_08855).
* 7,8-Dihydroneopterin => 7,8-Dihydroxanthopterin. 7,8-Dihydroneopterin + Oxygen <=> 7,8-Dihydroxanthopterin + Formate + Glycolaldehyde (R11037, EC 1.13.11.81). Catalysed by 7,8-dihydroneopterin aldolase/epimerase/oxygenase: PSA3335_02695.
* 7,8-Dihydroneopterin <=> 7,8-Dihydromonapterin (R11073, EC 5.1.99.8). Catalysed by 7,8-dihydroneopterin aldolase/epimerase/oxygenase: PSA3335_02695.
* Tetrahydrofolate <=> THF-L-glutamate. ATP + Tetrahydrofolate + L-Glutamate <=> ADP + Orthophosphate + THF-L-glutamate (R00942, EC 6.3.2.17). Catalysed by dihydrofolate synthase / folylpolyglutamate synthase: PSA3335_20450.
* 4a-Hydroxytetrahydrobiopterin => Dihydrobiopterin. 4a-Hydroxytetrahydrobiopterin <=> Dihydrobiopterin + H2O (R04734, EC 4.2.1.96). Catalysed by 4a-hydroxytetrahydrobiopterin dehydratase: PSA3335_21575.
* THF-polyglutamate <=> THF-polyglutamate. ATP + THF-polyglutamate(n) + L-Glutamate <=> ADP + Orthophosphate + THF-polyglutamate(n+1) (R04241, EC 6.3.2.17). Catalysed by dihydrofolate synthase / folylpolyglutamate synthase: PSA3335_20450.

[Modules complete in this genome]
* PreQ1 biosynthesis, GTP => 7-Aminomethyl-7-deazaguanine (M00988)
